Cardiolipin Biosynthesis CL(i-12:0/a-21:0/i-24:0/i-17:0)[rac] (SMP0424567, PW438176)

Organism: Mus musculus
Category: Metabolite Pathway / Metabolic
Propagated by homology from PW376096

Description
Cardiolipin (CL) is an important component of the inner mitochondrial membrane where it constitutes about 20% of the total lipid composition. It is essential for the optimal function of numerous enzymes that are involved in mitochondrial energy metabolism (Wikipedia). Cardiolipin biosynthesis occurs mainly in the mitochondria, but there also exists an alternative synthesis route for CDP-diacylglycerol that takes place in the endoplasmic reticulum. This second route may supplement this pathway. All membrane-localized enzymes are coloured dark green in the image. First, dihydroxyacetone phosphate (or glycerone phosphate) from glycolysis is used by the cytosolic enzyme glycerol-3-phosphate dehydrogenase [NAD(+)] to synthesize sn-glycerol 3-phosphate. Second, the mitochondrial outer membrane enzyme glycerol-3-phosphate acyltransferase esterifies an acyl-group to the sn-1 position of sn-glycerol 3-phosphate to form 1-acyl-sn-glycerol 3-phosphate (lysophosphatidic acid or LPA). Third, the enzyme 1-acyl-sn-glycerol-3-phosphate acyltransferase converts LPA into phosphatidic acid (PA or 1,2-diacyl-sn-glycerol 3-phosphate) by esterifying an acyl-group to the sn-2 position of the glycerol backbone. PA is then transferred to the inner mitochondrial membrane to continue cardiolipin synthesis. Fourth, magnesium-dependent phosphatidate cytidylyltransferase catalyzes the conversion of PA into CDP-diacylglycerol. Fifth, CDP-diacylglycerol--glycerol-3-phosphate 3-phosphatidyltransferase synthesizes phosphatidylglycerophosphate (PGP). Sixth, phosphatidylglycerophosphatase and protein-tyrosine phosphatase dephosphorylates PGP to form phosphatidylglycerol (PG). Last, cardiolipin synthase catalyzes the synthesis of cardiolipin by transferring a phosphatidyl group from a second CDP-diacylglycerol to PG. It requires a divalent metal cation cofactor.

Proteins
Glycerol-3-phosphate dehydrogenase [NAD(+)], cytoplasmic (Gpd1, P13707); Glycerol-3-phosphate dehydrogenase [NAD(+)], cytoplasmic (Gpd1, Q5DTS5); 1-Acyl-sn-glycerol-3-phosphate acyltransferase epsilon (Agpat5, Q9D1E8); 1-acyl-sn-glycerol-3-phosphate acyltransferase epsilon (Agpat5, Q8CGN6); Phosphatidate cytidylyltransferase 2 (Cds2, Q99L43); Phosphatidate cytidylyltransferase 2 (Cds2, Q6NSU1); CDP-diacylglycerol--glycerol-3-phosphate 3-phosphatidyltransferase, mitochondrial (Pgs1, Q8BHF7); CDP-diacylglycerol--glycerol-3-phosphate 3-phosphatidyltransferase, mitochondrial (Pgs1, Q8R4R7); Phosphatidylglycerophosphatase and protein-tyrosine phosphatase 1 (Ptpmt1, Q66GT5); Phosphatidylglycerophosphatase and protein-tyrosine phosphatase 1 (Ptpmt1, Q9D622); Glycerol-3-phosphate acyltransferase; Cardiolipin synthase

Genes in the diagram
Gpam, Crls1

Metabolites
Anteisoheneicosanoyl-CoA; CDP-DG(i-12:0/a-21:0); CDP-DG(i-24:0/i-17:0); Coenzyme A; Cytidine monophosphate; Cytidine triphosphate; Dihydroxyacetone phosphate; Glycerol 3-phosphate; Hydrogen Ion; Isododecanoyl-CoA; LysoPA(i-12:0/0:0); NAD; NADH; PA(i-12:0/a-21:0); PG(16:0/16:0); PGP(i-12:0/a-21:0); Phosphate; Pyrophosphate; Water

Reactions among these elements
1. Dihydroxyacetone phosphate + NADH => Glycerol 3-phosphate + NAD; enzyme: Glycerol-3-phosphate dehydrogenase [NAD(+)], cytoplasmic (Gpd1)
2. Isododecanoyl-CoA + Glycerol 3-phosphate => Coenzyme A + LysoPA(i-12:0/0:0); enzyme: Glycerol-3-phosphate acyltransferase
3. LysoPA(i-12:0/0:0) + Anteisoheneicosanoyl-CoA => PA(i-12:0/a-21:0) + Coenzyme A; enzyme: 1-Acyl-sn-glycerol-3-phosphate acyltransferase epsilon
4. Cytidine triphosphate + PA(i-12:0/a-21:0) => Pyrophosphate + CDP-DG(i-12:0/a-21:0); enzyme: Phosphatidate cytidylyltransferase 2
5. CDP-DG(i-12:0/a-21:0) + Glycerol 3-phosphate => PGP(i-12:0/a-21:0) + Cytidine monophosphate; enzyme: CDP-diacylglycerol--glycerol-3-phosphate 3-phosphatidyltransferase, mitochondrial

References
PMID 3027100, PMID 3755721, PMID 3015943, PMID 1721057, PMID 16682971, PMID 16141072